KBase model GCF_001951175.1: Glycine, serine and threonine metabolism
Organism: Companilactobacillus crustorum
13 reactions and 11 genes.
The model file names no subsystems; reactions are grouped by the subsystem or pathway that their identifiers have in BiGG, VMH, KEGG or MetaCyc, so a group may be only a fragment of its pathway.

reaction | equation | compartment | EC | gene rule | PMID
rxn00337_c0: ATP:L-aspartate 4-phosphotransferase | ATP + L-Aspartate ⇌ ADP + 4-Phospho-L-aspartate | cytosol | 2.7.2.4 | BI355_RS07390 | -
rxn01643_c0: L-Aspartate-4-semialdehyde:NADP+ oxidoreductase (phosphorylating) | NADPH + H+ + 4-Phospho-L-aspartate → NADP + Phosphate + L-Aspartate4-semialdehyde | cytosol | 1.2.1.11 | BI355_RS07355 | -
rxn01301_c0: L-Homoserine:NAD+ oxidoreductase | NADH + H+ + L-Aspartate4-semialdehyde → NAD + L-Homoserine | cytosol | 1.1.1.3 | - | -
rxn01102_c0: ATP:(R)-glycerate 3-phosphotransferase | ATP + Glycerate ⇌ ADP + H+ + 3-Phosphoglycerate | cytosol | 2.7.1.31 | BI355_RS05975 | -
rxn01101_c0: 3-Phospho-D-glycerate:NAD+ 2-oxidoreductase | NAD + 3-Phosphoglycerate ⇌ NADH + H+ + 3-Phosphonooxypyruvate | cytosol | 1.1.1.95 | BI355_RS09380 and BI355_RS05335 | -
rxn00742_c0: L-cystathionine cysteine-lyase (deaminating; 2-oxobutanoate-forming) | H2O + Cystathionine → NH3 + L-Cysteine + 2-Oxobutyrate | cytosol | 4.4.1.1 | BI355_RS10600 | -
rxn00599_c0: Succinyl-CoA:glycine C-succinyl-transferase(decarboxylating) | Glycine + H+ + Succinyl-CoA → CoA + CO2 + 5-Aminolevulinate | cytosol | 2.3.1.37 | - | -
rxn00541_c0: L-threonine acetaldehyde-lyase (glycine-forming) | Glycine + Acetaldehyde → L-Threonine | cytosol | 4.1.2.5 | - | -
rxn00737_c0: L-threonine ammonia-lyase (2-oxobutanoate-forming) | L-Threonine → NH3 + 2-Oxobutyrate | cytosol | 4.3.1.19 | BI355_RS09705 | -
rxn00165_c0: L-serine ammonia-lyase | L-Serine ⇌ NH3 + Pyruvate | cytosol | 4.2.1.13, 4.3.1.17, 4.3.1.19 | BI355_RS09680 and BI355_RS09685 | -
rxn06493_c0: dihydrolipoylprotein:NAD+ oxidoreductase | NAD + Dihydrolipolprotein ⇌ NADH + H+ + Lipoylprotein | cytosol | 1.8.1.4 | BI355_RS06620 or BI355_RS06620 | -
rxn00692_c0: 5,10-Methylenetetrahydrofolate:glycine hydroxymethyltransferase | H2O + Glycine + 5-10-Methylenetetrahydrofolate ⇌ L-Serine + Tetrahydrofolate | cytosol | 2.1.2.1 | BI355_RS06850 | -
rxn06600_c0: S-aminomethyldihydrolipoylprotein:(6S)-tetrahydrofolate aminomethyltransferase (ammonia-forming) | Tetrahydrofolate + S-Aminomethyldihydrolipoylprotein → NH3 + 5-10-Methylenetetrahydrofolate + Dihydrolipolprotein | cytosol | 2.1.2.10 | BI355_RS06620 | -